Valine, leucine and isoleucine degradation in Delftia acidovorans SPH-1
Subsystem of KBase model GCF_000018665.1, a genome-scale metabolic model of Delftia acidovorans SPH-1. It holds 15 reactions and 42 genes.
The model file names no subsystems; reactions are grouped by the subsystem or pathway that their identifiers have in BiGG, VMH, KEGG or MetaCyc, so a group may be only a fragment of its pathway.

1. Propanoyl-CoA:carbon-dioxide ligase (ADP-forming), EC 6.4.1.3
   ATP + Propionyl-CoA + H2CO3 → ADP + Phosphate + H+ + D-methylmalonyl-CoA  (cytosol)
   Genes: accC [DACI_RS18875] or DACI_RS18870

2. Methylmalonyl-CoA epimerase, EC 5.1.99.1
   L-methylmalonyl-CoA ⇌ D-methylmalonyl-CoA  (cytosol)
   Genes: DACI_RS18980

3. (2S,3S)-3-hydroxy-2-methylbutanoyl-CoA:NAD+ oxidoreductase, EC 1.1.1.178, 1.1.1.35
   NAD + 2-methyl-3-hydroxy-butyryl-CoA ⇌ NADH + H+ + 2-Methylacetoacetyl-CoA  (cytosol)
   Genes: DACI_RS07040 and DACI_RS16560 and DACI_RS03540 and DACI_RS06770 and DACI_RS23905 and DACI_RS16685

4. acetyl-CoA:propanoyl-CoA 2-C-acetyltransferase, EC 2.3.1.16, 2.3.1.9
   Acetyl-CoA + Propionyl-CoA ⇌ CoA + 2-Methylacetoacetyl-CoA  (cytosol)
   Genes: DACI_RS07045 and DACI_RS06775 and DACI_RS00125 and DACI_RS24325 and DACI_RS30245 and DACI_RS18155 and DACI_RS03545 and DACI_RS23155 and DACI_RS16690

5. (S)-3-Hydroxy-3-methylglutaryl-CoA hydro-lyase (trans-3-methylglutaconyl-CoA-forming), EC 4.2.1.18
   HMG-CoA ⇌ H2O + 3-Methylglutaconyl-CoA  (cytosol)
   Genes: DACI_RS30165

6. 3-Methylcrotonoyl-CoA:carbon-dioxide ligase (ADP-forming), EC 6.4.1.4
   ATP + H2CO3 + Dimethylacryloyl-CoA ⇌ ADP + Phosphate + H+ + 3-Methylglutaconyl-CoA  (cytosol)
   Genes: DACI_RS30155 or (DACI_RS05560 and DACI_RS30170)

7. L-Isoleucine:2-oxoglutarate aminotransferase, EC 2.6.1.42
   2-Oxoglutarate + L-Isoleucine ⇌ L-Glutamate + 3MOP  (cytosol)
   Genes: DACI_RS01585 and DACI_RS05050

8. L-Valine:2-oxoglutarate aminotransferase, EC 2.6.1.42, 2.6.1.6
   2-Oxoglutarate + L-Valine ⇌ L-Glutamate + 3-Methyl-2-oxobutanoate  (cytosol)
   Genes: DACI_RS01585 and DACI_RS05050

9. L-Leucine:2-oxoglutarate aminotransferase, EC 2.6.1.42, 2.6.1.6, 2.6.1.67
   2-Oxoglutarate + L-Leucine ⇌ L-Glutamate + 4MOP  (cytosol)
   Genes: DACI_RS01585 and DACI_RS05050

10. (S)-3-Hydroxyisobutyryl-CoA hydro-lyase, EC 4.2.1.17
   H2O + Methacrylyl-CoA ⇌ (S)-3-Hydroxyisobutyryl-CoA  (cytosol)
   Genes: DACI_RS04090 or (DACI_RS07040 and DACI_RS08750 and DACI_RS11935 and DACI_RS06790 and DACI_RS15055 and DACI_RS00130 and DACI_RS06770 and DACI_RS22520 and DACI_RS07060 and DACI_RS00450 and DACI_RS16685 and DACI_RS06065 and DACI_RS13830 and DACI_RS24350 and DACI_RS00975)

11. (2S,3S)-3-Hydroxy-2-methylbutanoyl-CoA hydro-liase, EC 4.2.1.17
   2-methyl-3-hydroxy-butyryl-CoA ⇌ H2O + Tiglyl-CoA  (cytosol)
   Genes: DACI_RS07040 and DACI_RS08750 and DACI_RS11935 and DACI_RS06790 and DACI_RS15055 and DACI_RS00130 and DACI_RS06770 and DACI_RS22520 and DACI_RS07060 and DACI_RS00450 and DACI_RS16685 and DACI_RS06065 and DACI_RS13830 and DACI_RS24350 and DACI_RS00975

12. Branched-chain acyl-CoA dehydrogenase, EC 1.3.99.12
   FADH2 + Tiglyl-CoA → FAD + H+ + 2-Methylbutyryl-CoA  (cytosol)
   Genes: DACI_RS18570 or DACI_RS00995

13. 3-Methylbutanoyl-CoA:(acceptor) 2,3-oxidoreductase, EC 1.3.8.4, 1.3.99.10, 1.3.99.3
   FADH2 + Dimethylacryloyl-CoA → FAD + H+ + Isovaleryl-CoA  (cytosol)
   Genes: DACI_RS30260

14. L-Alanine:3-oxopropanoate aminotransferase, EC 2.6.1.18
   L-Alanine + 3-Oxo-2-methylpropanoate ⇌ Pyruvate + L-3-Amino-isobutyrate  (cytosol)
   Genes: aptA [DACI_RS30455]

15. (R)-Methylmalonyl-CoA CoA-carbonylmutase, EC 5.4.99.2
   L-methylmalonyl-CoA ⇌ Succinyl-CoA  (cytosol)
   Genes: scpA [DACI_RS18860]

Genes: DACI_RS18570, DACI_RS00995, accC, DACI_RS18870, DACI_RS07040, DACI_RS16560, DACI_RS03540, DACI_RS06770, DACI_RS23905, DACI_RS16685, DACI_RS30165, DACI_RS01585, DACI_RS05050, DACI_RS04090, DACI_RS08750, DACI_RS11935, DACI_RS06790, DACI_RS15055, DACI_RS00130, DACI_RS22520, DACI_RS07060, DACI_RS00450, DACI_RS06065, DACI_RS13830, DACI_RS24350, DACI_RS00975, DACI_RS18980, DACI_RS30260, aptA, scpA, DACI_RS30155, DACI_RS05560, DACI_RS30170, DACI_RS07045, DACI_RS06775, DACI_RS00125, DACI_RS24325, DACI_RS30245, DACI_RS18155, DACI_RS03545, DACI_RS23155, DACI_RS16690